Pathway: Biosynthesis of cofactors - Falsihalocynthiibacter arcticus
KEGG pathway hat01240
Organism: Falsihalocynthiibacter arcticus (Prokaryotes > Bacteria > Alphaproteobacteria > Falsihalocynthiibacter)
Genes are placed on KEGG's reference pathway by orthology. The organism may not use every step.
Only part of this genome's gene assignments is listed here.
Class: Pathway map

Adenine ribonucleotide biosynthesis, IMP => ADP,ATP (module M00049, complete in this genome):
1. IMP => N6-(1,2-Dicarboxyethyl)-AMP. GTP + IMP + L-Aspartate <=> GDP + Orthophosphate + N6-(1,2-Dicarboxyethyl)-AMP (R01135, EC 6.3.4.4). Catalysed by adenylosuccinate synthase: RC74_00405.
2. N6-(1,2-Dicarboxyethyl)-AMP => AMP. N6-(1,2-Dicarboxyethyl)-AMP <=> Fumarate + AMP (R01083, EC 4.3.2.2). Catalysed by adenylosuccinate lyase: RC74_14550.
3. AMP => ADP. Reaction R00127 or R00333.
4. ADP => ATP. ATP + NDP <=> ADP + Nucleoside triphosphate (R00331, EC 2.7.4.6). Catalysed by nucleoside-diphosphate kinase: ndk (RC74_19330).

Pimeloyl-ACP biosynthesis, BioC-BioH pathway, malonyl-ACP => pimeloyl-ACP (module M00572, partly present):
1. Malonyl-[acyl-carrier protein] => Malonyl-[acp] methyl ester. Reaction R09543.
2. Malonyl-[acp] methyl ester => 3-Ketoglutaryl-[acp] methyl ester. Malonyl-[acp] methyl ester + Malonyl-[acyl-carrier protein] <=> 3-Ketoglutaryl-[acp] methyl ester + CO2 + Acyl-carrier protein (R10115, EC 2.3.1.41). Catalysed by 3-oxoacyl-[acyl-carrier-protein] synthase I: RC74_02870.
3. 3-Ketoglutaryl-[acp] methyl ester => 3-Hydroxyglutaryl-[acp] methyl ester. 3-Ketoglutaryl-[acp] methyl ester + NADPH + H+ <=> 3-Hydroxyglutaryl-[acp] methyl ester + NADP+ (R10116, EC 1.1.1.100). Catalysed by 3-oxoacyl-[acyl-carrier protein] reductase: RC74_09300, RC74_11720, RC74_19780.
4. 3-Hydroxyglutaryl-[acp] methyl ester => Enoylglutaryl-[acp] methyl ester. 3-Hydroxyglutaryl-[acp] methyl ester <=> Enoylglutaryl-[acp] methyl ester + H2O (R10117, EC 4.2.1.59). Catalysed by 3-hydroxyacyl-[acyl-carrier-protein] dehydratase: RC74_17245.
5. Enoylglutaryl-[acp] methyl ester => Glutaryl-[acp] methyl ester. Reaction R10118.
6. Glutaryl-[acp] methyl ester => 3-Ketopimeloyl-[acp] methyl ester. Glutaryl-[acp] methyl ester + Malonyl-[acyl-carrier protein] <=> 3-Ketopimeloyl-[acp] methyl ester + CO2 + Acyl-carrier protein (R10119, EC 2.3.1.41). Catalysed by 3-oxoacyl-[acyl-carrier-protein] synthase I: RC74_02870.
7. 3-Ketopimeloyl-[acp] methyl ester => 3-Hydroxypimeloyl-[acp] methyl ester. 3-Ketopimeloyl-[acp] methyl ester + NADPH + H+ <=> 3-Hydroxypimeloyl-[acp] methyl ester + NADP+ (R10120, EC 1.1.1.100). Catalysed by 3-oxoacyl-[acyl-carrier protein] reductase: RC74_09300, RC74_11720, RC74_19780.
8. 3-Hydroxypimeloyl-[acp] methyl ester => Enoylpimeloyl-[acp] methyl ester. 3-Hydroxypimeloyl-[acp] methyl ester <=> Enoylpimeloyl-[acp] methyl ester + H2O (R10121, EC 4.2.1.59). Catalysed by 3-hydroxyacyl-[acyl-carrier-protein] dehydratase: RC74_17245.
9. Enoylpimeloyl-[acp] methyl ester => Pimeloyl-[acyl-carrier protein] methyl ester. Reaction R10122.
10. Pimeloyl-[acyl-carrier protein] methyl ester => Pimeloyl-[acyl-carrier protein]. Reaction R09725.

Pyrimidine ribonucleotide biosynthesis, UMP => UDP/UTP,CDP/CTP (module M00052, partly present):
1. UMP <=> UDP. ATP + UMP <=> ADP + UDP (R00158, EC 2.7.4.22). Catalysed by uridylate kinase: pyrH (RC74_17285).
2. UDP <=> UTP. ATP + UDP <=> ADP + UTP (R00156, EC 2.7.4.6). Catalysed by nucleoside-diphosphate kinase: ndk.
3. UTP => CTP. Reaction R00571 or R00573.
4. CTP <=> CDP. ATP + CDP <=> ADP + CTP (R00570, EC 2.7.4.6). Catalysed by nucleoside-diphosphate kinase: ndk.

C1-unit interconversion, prokaryotes (module M00140, partly present):
1. Tetrahydrofolate => 5,10-Methylenetetrahydrofolate. 5,10-Methylenetetrahydrofolate + Glycine + H2O <=> Tetrahydrofolate + L-Serine (R00945, EC 2.1.2.1). Catalysed by glycine hydroxymethyltransferase: glyA (RC74_02190).
2. 5,10-Methylenetetrahydrofolate <=> 5,10-Methenyltetrahydrofolate. Reaction R01220.
3. 5,10-Methenyltetrahydrofolate <=> 10-Formyltetrahydrofolate. Reaction R01655.
4. 10-Formyltetrahydrofolate => Tetrahydrofolate. Tetrahydrofolate + Formate + ATP <=> ADP + Orthophosphate + 10-Formyltetrahydrofolate (R00943, EC 6.3.4.3). Catalysed by formate--tetrahydrofolate ligase: RC74_02610.

Further reactions:
Cobalt-precorrin 5B => Cobalt-precorrin 6. Cobalt-precorrin 5B + S-Adenosyl-L-methionine <=> Cobalt-precorrin 6 + S-Adenosyl-L-homocysteine (R07773, EC 2.1.1.195). Catalysed by cobalt-precorrin-5B (C1)-methyltransferase: RC74_15830.
Protoporphyrinogen IX => Protoporphyrin. Protoporphyrinogen IX + 3 Acceptor <=> Protoporphyrin + 3 Reduced acceptor (R12605, EC 1.3.99.-). Catalysed by protoporphyrinogen IX oxidase: RC74_05855.
Protoporphyrin => Heme. Protoporphyrin + Fe2+ <=> Heme + 2 H+ (R00310, EC 4.98.1.1). Catalysed by protoporphyrin/coproporphyrin ferrochelatase: hemH (RC74_06015).
Riboflavin => FMN. ATP + Riboflavin <=> ADP + FMN (R00549, EC 2.7.1.26). Catalysed by riboflavin kinase / FMN adenylyltransferase: RC74_01180.
FMN => FAD. ATP + FMN <=> Diphosphate + FAD (R00161, EC 2.7.7.2). Catalysed by riboflavin kinase / FMN adenylyltransferase: RC74_01180.
1-Deoxy-D-xylulose 5-phosphate + Iminoglycine + Thiocarboxy-[sulfur-carrier protein] => 2-[(2R,5Z)-2-Carboxy-4-methylthiazol-5(2H)-ylidene]ethyl phosphate. 1-Deoxy-D-xylulose 5-phosphate + Iminoglycine + Thiocarboxy-[sulfur-carrier protein] <=> 2-[(2R,5Z)-2-Carboxy-4-methylthiazol-5(2H)-ylidene]ethyl phosphate + Sulfur-carrier protein + 2 H2O (R10247, EC 2.8.1.10). Catalysed by thiazole synthase: RC74_03645.
Demethylmenaquinol => Menaquinol. Demethylmenaquinol + S-Adenosyl-L-methionine <=> Menaquinol + S-Adenosyl-L-homocysteine (R09736, EC 2.1.1.163). Catalysed by demethylmenaquinone methyltransferase / 2-methoxy-6-polyprenyl-1,4-benzoquinol methylase: ubiE (RC74_06890).
4-Hydroxybenzoate + all-trans-Polyprenyl diphosphate => 4-Hydroxy-3-polyprenylbenzoate. all-trans-Polyprenyl diphosphate + 4-Hydroxybenzoate <=> 4-Hydroxy-3-polyprenylbenzoate + Diphosphate (R05000, EC 2.5.1.39). Catalysed by 4-hydroxybenzoate polyprenyltransferase: ubiA (RC74_07980).
4-Hydroxy-3-polyprenylbenzoate => 2-Polyprenylphenol. 2-Polyprenylphenol + CO2 <=> 4-Hydroxy-3-polyprenylbenzoate (R04985, EC 4.1.1.98). Catalysed by flavin prenyltransferase: RC74_07835.
2-Methoxy-6-all-trans-polyprenyl-1,4-benzoquinol => 5-Methoxy-2-methyl-3-(all-trans-polyprenyl)benzene-1,4-diol. S-Adenosyl-L-methionine + 2-Methoxy-6-all-trans-polyprenyl-1,4-benzoquinol <=> S-Adenosyl-L-homocysteine + 5-Methoxy-2-methyl-3-(all-trans-polyprenyl)benzene-1,4-diol (R09737, EC 2.1.1.201). Catalysed by demethylmenaquinone methyltransferase / 2-methoxy-6-polyprenyl-1,4-benzoquinol methylase: ubiE.
Adenosyl cobinamide => Adenosyl cobinamide phosphate. Adenosyl cobinamide + ATP <=> Adenosyl cobinamide phosphate + ADP (R05221, EC 2.7.1.156). Catalysed by adenosylcobinamide kinase / adenosylcobinamide-phosphate guanylyltransferase: RC74_09610.
Adenosyl cobinamide => Adenosyl cobinamide phosphate. Adenosyl cobinamide + GTP <=> Adenosyl cobinamide phosphate + GDP (R06558, EC 2.7.1.156). Catalysed by adenosylcobinamide kinase / adenosylcobinamide-phosphate guanylyltransferase: RC74_09610.
Adenosyl cobinamide phosphate => Adenosine-GDP-cobinamide. Adenosyl cobinamide phosphate + GTP <=> Adenosine-GDP-cobinamide + Diphosphate (R05222, EC 2.7.7.62). Catalysed by adenosylcobinamide kinase / adenosylcobinamide-phosphate guanylyltransferase: RC74_09610.
Dimethylbenzimidazole => N1-(5-Phospho-alpha-D-ribosyl)-5,6-dimethylbenzimidazole. Nicotinate D-ribonucleotide + Dimethylbenzimidazole <=> Nicotinate + N1-(5-Phospho-alpha-D-ribosyl)-5,6-dimethylbenzimidazole + H+ (R04148, EC 2.4.2.21). Catalysed by nicotinate-nucleotide--dimethylbenzimidazole phosphoribosyltransferase: RC74_10740.
N1-(5-Phospho-alpha-D-ribosyl)-5,6-dimethylbenzimidazole => alpha-Ribazole. N1-(5-Phospho-alpha-D-ribosyl)-5,6-dimethylbenzimidazole + H2O <=> alpha-Ribazole + Orthophosphate (R04594, EC 3.1.3.73). Catalysed by alpha-ribazole phosphatase: RC74_09605.
Coproporphyrin III => Fe-coproporphyrin III. Fe-coproporphyrin III + 2 H+ <=> Coproporphyrin III + Fe2+ (R11329, EC 4.99.1.9). Catalysed by protoporphyrin/coproporphyrin ferrochelatase: hemH.
L-Formylkynurenine => L-Kynurenine. L-Formylkynurenine + H2O <=> Formate + L-Kynurenine (R01959, EC 3.5.1.9). Catalysed by arylformamidase: RC74_09005.
Nicotinate D-ribonucleotide => Deamino-NAD+. ATP + Nicotinate D-ribonucleotide <=> Diphosphate + Deamino-NAD+ (R03005, EC 2.7.7.18). Catalysed by nicotinate-nucleotide adenylyltransferase: RC74_01440.
Glycine => 5-Aminolevulinate. Succinyl-CoA + Glycine <=> 5-Aminolevulinate + CoA + CO2 (R00830, EC 2.3.1.37). Catalysed by 5-aminolevulinate synthase: RC74_15095.
Dihydropteroate => Dihydrofolate. ATP + Dihydropteroate + L-Glutamate <=> ADP + Orthophosphate + Dihydrofolate (R02237, EC 6.3.2.12, 6.3.2.17). Catalysed by dihydrofolate synthase / folylpolyglutamate synthase: RC74_04610.
D-Glucose 1-phosphate => UDP-glucose. UTP + D-Glucose 1-phosphate <=> Diphosphate + UDP-glucose (R00289, EC 2.7.7.9). Catalysed by UTP--glucose-1-phosphate uridylyltransferase: RC74_06140.
2-Oxo-3-hydroxy-4-phosphobutanoate <=> O-Phospho-4-hydroxy-L-threonine. O-Phospho-4-hydroxy-L-threonine + 2-Oxoglutarate <=> 2-Oxo-3-hydroxy-4-phosphobutanoate + L-Glutamate (R05085, EC 2.6.1.52). Catalysed by phosphoserine aminotransferase: RC74_06605.
L-Glutamine => Carbamoyl phosphate. 2 ATP + L-Glutamine + HCO3- + H2O <=> 2 ADP + Orthophosphate + L-Glutamate + Carbamoyl phosphate (R00575, EC 6.3.5.5). Catalysed by carbamoyl-phosphate synthase small subunit: RC74_00160.
Carbamoyl phosphate => N-Carbamoyl-L-aspartate. Carbamoyl phosphate + L-Aspartate <=> Orthophosphate + N-Carbamoyl-L-aspartate (R01397, EC 2.1.3.2). Catalysed by aspartate carbamoyltransferase catalytic subunit: pyrB (RC74_08015).
Orotate + 5-Phospho-alpha-D-ribose 1-diphosphate => Orotidine 5'-phosphate. Orotidine 5'-phosphate + Diphosphate <=> Orotate + 5-Phospho-alpha-D-ribose 1-diphosphate (R01870, EC 2.4.2.10). Catalysed by orotate phosphoribosyltransferase: RC74_19670.
(8S)-3',8-Cyclo-7,8-dihydroguanosine 5'-triphosphate => Precursor Z. (8S)-3',8-Cyclo-7,8-dihydroguanosine 5'-triphosphate + H2O <=> Precursor Z + Diphosphate (R11372, EC 4.6.1.17). Catalysed by cyclic pyranopterin monophosphate synthase: moaC (RC74_15355).
Molybdopterin => Adenylated molybdopterin. ATP + Molybdopterin <=> Diphosphate + Adenylated molybdopterin (R09726, EC 2.7.7.75). Catalysed by molybdopterin adenylyltransferase: RC74_08025.
3-Aminopropanal => beta-Alanine. 3-Aminopropanal + NAD+ + H2O <=> beta-Alanine + NADH + H+ (R00904, EC 1.2.1.3). Catalysed by aldehyde dehydrogenase (NAD+): RC74_03325, RC74_09040.
GTP => 7,8-Dihydroneopterin 3'-triphosphate. GTP + H2O <=> 7,8-Dihydroneopterin 3'-triphosphate + Formate (R00424, EC 3.5.4.16). Catalysed by GTP cyclohydrolase IB: RC74_00250.
Tetrahydrofolate <=> THF-L-glutamate. ATP + Tetrahydrofolate + L-Glutamate <=> ADP + Orthophosphate + THF-L-glutamate (R00942, EC 6.3.2.17). Catalysed by dihydrofolate synthase / folylpolyglutamate synthase: RC74_04610.
UDP-glucuronate <=> UDP-D-galacturonate (R01385, EC 5.1.3.6). Catalysed by UDP-glucuronate 4-epimerase: RC74_03755.
Enzyme N6-(dihydrolipoyl)lysine <=> Enzyme N6-(lipoyl)lysine. Enzyme N6-(dihydrolipoyl)lysine + NAD+ <=> Enzyme N6-(lipoyl)lysine + NADH + H+ (R07618, EC 1.8.1.4). Catalysed by dihydrolipoyl dehydrogenase: RC74_09310, RC74_15180.
L-Cysteine => [Enzyme]-S-sulfanylcysteine. [Enzyme]-cysteine + L-Cysteine <=> [Enzyme]-S-sulfanylcysteine + L-Alanine (R07460, EC 2.8.1.7). Catalysed by cysteine desulfurase: RC74_18095.
THF-polyglutamate <=> THF-polyglutamate. ATP + THF-polyglutamate(n) + L-Glutamate <=> ADP + Orthophosphate + THF-polyglutamate(n+1) (R04241, EC 6.3.2.17). Catalysed by dihydrofolate synthase / folylpolyglutamate synthase: RC74_04610.

Other genes on the map:
RC74_08280: hypothetical protein [K00950; EC 2.7.6.3]

Modules complete in this genome:
Adenine ribonucleotide biosynthesis, IMP => ADP,ATP (M00049)
